Organism: Saccharomyces cerevisiae S288C
Source: YMDB

## Reactions of these enzymes among the pathway's metabolites
1. PA(12:0/20:0) + Hydrogen Ion + Cytidine triphosphate => Pyrophosphate + CDP-DG(12:0/20:0); enzyme: Phosphatidate cytidylyltransferase (CDS1), Phosphatidate cytidylyltransferase, mitochondrial (TAM41)
2. CDP-DG(12:0/20:0) + Glycerol 3-phosphate => PGP(12:0/20:0) + Hydrogen Ion + Cytidine monophosphate; enzyme: CDP-diacylglycerol--glycerol-3-phosphate 3-phosphatidyltransferase (PGS1)
3. PGP(12:0/20:0) + Water => Phosphate + PG(12:0/20:0); enzyme: Phosphatidylglycerophosphatase GEP4, mitochondrial (GEP4)
4. PG(12:0/20:0) + CDP-DG(20:0/20:0) => Cytidine monophosphate + Hydrogen Ion + CL(12:0/20:0/20:0/20:0); enzyme: Cardiolipin synthase (CRD1)
5. CL(12:0/20:0/20:0/20:0) => 1-MLCL(0:0/12:0/20:0/20:0); enzyme: Cld1p (N1P9W4)
6. 2-MLCL(12:0/20:0/20:0/0:0) => CL(12:0/20:0/20:0/20:0); enzyme: Taz1p (N1NWI7)

## Proteins
Probable 1-acyl-sn-glycerol-3-phosphate acyltransferase (SLC1, YDL052C, P33333); Glycerol-3-phosphate O-acyltransferase 1 (GPT1, YBL011W, P32784); Glycerol-3-phosphate O-acyltransferase 2 (GPT2, YKR067W, P36148); Lysophospholipid acyltransferase (ALE1, YOR175C, Q08548); CDP-diacylglycerol--glycerol-3-phosphate 3-phosphatidyltransferase (PGS1, YCL004W, P25578); Phosphatidate cytidylyltransferase (CDS1, YBR029C, P38221); Cardiolipin synthase (CRD1, YDL142C, Q07560); Lipase 5 (TGL5, YOR081C, Q12043); Lipase 4 (TGL4, YKR089C, P36165); Phosphatidylglycerophosphatase GEP4, mitochondrial (GEP4, YHR100C, P38812); Taz1p (N1NWI7); Cld1p (N1P9W4); Mitochondrial distribution and morphology protein 35 (MDM35, YKL053C-A, O60200); Mitochondrial distribution and morphology protein 10 (MDM10, YAL010C, P18409); Maintenance of mitochondrial morphology protein 1 (MMM1, YLL006W, P41800); Mitochondrial distribution and morphology protein 34 (MDM34, YGL219C, P53083); Phosphatidate cytidylyltransferase, mitochondrial (TAM41, YGR046W, P53230); Protein UPS1, mitochondrial (UPS1, YLR193C, Q05776); Lysophosphatidic acid:oleoyl-CoA acyltransferase 1 (LOA1, YPR139C, Q06508); Mitochondrial distribution and morphology protein 12 (MDM12, YOL009C, Q92328)

## Metabolites
Coenzyme A; Glycerol 3-phosphate; Pyrophosphate; LPA(16:0/0:0); Cytidine triphosphate; Palmityl-CoA; Dihydroxyacetone phosphate; Cytidine monophosphate; NADPH; NADP; hexadec-2-enoyl-CoA; palmitoyl-CoA; hydron; water; phosphate; PA(16:0/16:1(9Z)); CL(12:0/20:0/20:0/20:0); 1-MLCL(0:0/12:0/20:0/20:0); 2-MLCL(12:0/20:0/20:0/0:0); CDP-DG(12:0/20:0); CDP-DG(20:0/20:0); PA(12:0/20:0); PGP(12:0/20:0); PG(12:0/20:0); Glycerone phosphate

Pathway: Cardiolipin Biosynthesis CL(12:0/20:0/20:0/20:0) (PW008036)